Lachnobacterium_bovis_C6A12_[LacbovC6A12_FD]-draft (thh32/MiMiC2): gallate degradation III (anaerobic)
Organism: Lachnobacterium bovis C6A12
6 reactions and 3 genes.

1. ATP:acetate phosphotransferase, EC 2.7.2.15, 2.7.2.1
   ATP + Acetate <-> ADP + Acetylphosphate  (cytosol)
   Genes: scaffold00010_49862_51052

2. acetyl-CoA:phosphate acetyltransferase, EC 2.3.1.8
   Phosphate + Acetyl-CoA <-> CoA + Acetylphosphate  (cytosol)
   Genes: scaffold00005_158143_159111

3. Butanoyl-CoA:acetate CoA-transferase, EC 2.8.3.8
   Acetate + Butyryl-CoA <-> Acetyl-CoA + Butyrate  (cytosol)
   Genes: scaffold00008_110625_111926

4. (S)-3-Hydroxybutanoyl-CoA hydro-lyase, EC 4.2.1.55
   (S)-3-Hydroxybutyryl-CoA <-> H2O + Crotonyl-CoA  (cytosol)

5. (3R)-3-Hydroxybutanoyl-CoA hydro-lyase, EC 4.2.1.55
   (R)-3-Hydroxybutanoyl-CoA <-> H2O + Crotonyl-CoA  (cytosol)

6. rxn03874, EC 4.2.1.55
   H2O + H+ + Crotonyl-CoA <-> 3-Hydroxybutanoyl-CoA  (cytosol)

Genes: scaffold00005_158143_159111, scaffold00010_49862_51052, scaffold00008_110625_111926